2702.147 (emmamglass/bacterialvaginosis_interactions): Galactose metabolism
Organism: Gardnerella vaginalis
4 reactions and 7 genes.
The model file names no subsystems; reactions are grouped by the subsystem or pathway that their identifiers have in BiGG, VMH, KEGG or MetaCyc, so a group may be only a fragment of its pathway.
Identifiers like bbf:BBB_0459 are KEGG genes, often of other species, which seem to stand in for this genome's matching genes.

1. Lactose galactohydrolase, EC 3.2.1.108
   beta-Lactose + H2O <=> beta D-Galactose + ALPHA-D-GLUCOSE  (cytosol)
   Genes: bbf:BBB_0459 or bbp:BBPR_0482

2. Sucrose Alpha-Glucohydrolase, EC 3.2.1.10, 3.2.1.20, 3.2.1.26
   Sucrose + H2O <=> D-Fructose + ALPHA-D-GLUCOSE  (cytosol)
   Genes: gva:HMPREF0424_1332 or gwc:GWCH70_0704

3. 4-epimerase, EC 5.1.3.2
   UDP-glucose <=> UDP-galactose  (cytosol)
   Genes: gva:HMPREF0424_1119

4. UDP-D-galactopyranose furanomutase, EC 5.4.99.9
   UDP-galactose <=> UDP-D-galacto-1,4-furanose  (cytosol)
   Genes: lacy:A4V08_23345 or gva:HMPREF0424_1179

Genes: bbf:BBB_0459, bbp:BBPR_0482, gva:HMPREF0424_1332, gwc:GWCH70_0704, lacy:A4V08_23345, gva:HMPREF0424_1179, gva:HMPREF0424_1119